A KEGG organism pathway
Organism: Campylobacter jejuni subsp. doylei 269.97 (Prokaryotes > Bacteria > Campylobacterota > Campylobacter) (part 1 of 5)
Derived from the reference map by orthology, which does not show that the pathway is active here.

Reaction sequence 1
1) Acetyl-[acyl-carrier protein] + Malonyl-[acyl-carrier protein] <=> Acetoacetyl-[acp]. Acetyl-[acyl-carrier protein] + Malonyl-[acyl-carrier protein] <=> Acetoacetyl-[acp] + CO2 + Acyl-carrier protein (R04355, EC 2.3.1.179). Catalysed by 3-oxoacyl-[acyl-carrier-protein] synthase II: fabF (JJD26997_1495).
2) Acetoacetyl-[acp] <=> (3R)-3-Hydroxybutanoyl-[acyl-carrier protein]. (3R)-3-Hydroxybutanoyl-[acyl-carrier protein] + NADP+ <=> Acetoacetyl-[acp] + NADPH + H+ (R04533, EC 1.1.1.100). Catalysed by 3-oxoacyl-[acyl-carrier protein] reductase: JJD26997_1425, fabG (JJD26997_1509).
3) (3R)-3-Hydroxybutanoyl-[acyl-carrier protein] <=> But-2-enoyl-[acyl-carrier protein]. (3R)-3-Hydroxybutanoyl-[acyl-carrier protein] <=> But-2-enoyl-[acyl-carrier protein] + H2O (R04428, EC 4.2.1.59). Catalysed by 3-hydroxyacyl-[acyl-carrier-protein] dehydratase: fabZ (JJD26997_1697).
4) But-2-enoyl-[acyl-carrier protein] <=> Butyryl-[acp]. Butyryl-[acp] + NAD+ <=> But-2-enoyl-[acyl-carrier protein] + NADH + H+ (R04429, EC 1.3.1.9). Catalysed by enoyl-[acyl-carrier protein] reductase I: fabI (JJD26997_1734). Alternatively: Butyryl-[acp] + NADP+ <=> But-2-enoyl-[acyl-carrier protein] + NADPH + H+ (R04430, EC 1.3.1.10). Catalysed by enoyl-[acyl-carrier protein] reductase I: fabI.
5) Butyryl-[acp] + Malonyl-[acyl-carrier protein] <=> 3-Oxohexanoyl-[acp]. Butyryl-[acp] + Malonyl-[acyl-carrier protein] <=> 3-Oxohexanoyl-[acp] + CO2 + Acyl-carrier protein (R04952, EC 2.3.1.179). Catalysed by 3-oxoacyl-[acyl-carrier-protein] synthase II: fabF.
6) 3-Oxohexanoyl-[acp] <=> (3R)-3-Hydroxyhexanoyl-[acyl-carrier protein]. (3R)-3-Hydroxyhexanoyl-[acyl-carrier protein] + NADP+ <=> 3-Oxohexanoyl-[acp] + NADPH + H+ (R04953, EC 1.1.1.100). Catalysed by 3-oxoacyl-[acyl-carrier protein] reductase: JJD26997_1425, fabG.
7) (3R)-3-Hydroxyhexanoyl-[acyl-carrier protein] <=> trans-Hex-2-enoyl-[acp]. (3R)-3-Hydroxyhexanoyl-[acyl-carrier protein] <=> trans-Hex-2-enoyl-[acp] + H2O (R04954, EC 4.2.1.59). Catalysed by 3-hydroxyacyl-[acyl-carrier-protein] dehydratase: fabZ.
8) trans-Hex-2-enoyl-[acp] <=> Hexanoyl-[acp]. Hexanoyl-[acp] + NAD+ <=> trans-Hex-2-enoyl-[acp] + NADH + H+ (R04955, EC 1.3.1.9). Catalysed by enoyl-[acyl-carrier protein] reductase I: fabI. Alternatively: Hexanoyl-[acp] + NADP+ <=> trans-Hex-2-enoyl-[acp] + NADPH + H+ (R04956, EC 1.3.1.10). Catalysed by enoyl-[acyl-carrier protein] reductase I: fabI.
9) Hexanoyl-[acp] + Malonyl-[acyl-carrier protein] <=> 3-Oxooctanoyl-[acp]. Hexanoyl-[acp] + Malonyl-[acyl-carrier protein] <=> 3-Oxooctanoyl-[acp] + CO2 + Acyl-carrier protein (R04957, EC 2.3.1.179). Catalysed by 3-oxoacyl-[acyl-carrier-protein] synthase II: fabF.
10) 3-Oxooctanoyl-[acp] <=> (3R)-3-Hydroxyoctanoyl-[acyl-carrier protein]. (3R)-3-Hydroxyoctanoyl-[acyl-carrier protein] + NADP+ <=> 3-Oxooctanoyl-[acp] + NADPH + H+ (R04536, EC 1.1.1.100). Catalysed by 3-oxoacyl-[acyl-carrier protein] reductase: JJD26997_1425, fabG.
11) (3R)-3-Hydroxyoctanoyl-[acyl-carrier protein] <=> trans-Oct-2-enoyl-[acp]. (3R)-3-Hydroxyoctanoyl-[acyl-carrier protein] <=> trans-Oct-2-enoyl-[acp] + H2O (R04537, EC 4.2.1.59). Catalysed by 3-hydroxyacyl-[acyl-carrier-protein] dehydratase: fabZ.
12) trans-Oct-2-enoyl-[acp] <=> Octanoyl-[acp]. Octanoyl-[acp] + NAD+ <=> trans-Oct-2-enoyl-[acp] + NADH + H+ (R04958, EC 1.3.1.9). Catalysed by enoyl-[acyl-carrier protein] reductase I: fabI. Alternatively: Octanoyl-[acp] + NADP+ <=> trans-Oct-2-enoyl-[acp] + NADPH + H+ (R04959, EC 1.3.1.10). Catalysed by enoyl-[acyl-carrier protein] reductase I: fabI.
13) Octanoyl-[acp] + Malonyl-[acyl-carrier protein] <=> 3-Oxodecanoyl-[acp]. Octanoyl-[acp] + Malonyl-[acyl-carrier protein] <=> 3-Oxodecanoyl-[acp] + CO2 + Acyl-carrier protein (R04960, EC 2.3.1.179). Catalysed by 3-oxoacyl-[acyl-carrier-protein] synthase II: fabF.
14) 3-Oxodecanoyl-[acp] <=> (3R)-3-Hydroxydecanoyl-[acyl-carrier protein]. (3R)-3-Hydroxydecanoyl-[acyl-carrier protein] + NADP+ <=> 3-Oxodecanoyl-[acp] + NADPH (R04534, EC 1.1.1.100). Catalysed by 3-oxoacyl-[acyl-carrier protein] reductase: JJD26997_1425, fabG.
15) (3R)-3-Hydroxydecanoyl-[acyl-carrier protein] <=> trans-Dec-2-enoyl-[acp]. (3R)-3-Hydroxydecanoyl-[acyl-carrier protein] <=> trans-Dec-2-enoyl-[acp] + H2O (R04535, EC 4.2.1.59). Catalysed by 3-hydroxyacyl-[acyl-carrier-protein] dehydratase: fabZ.
16) trans-Dec-2-enoyl-[acp] <=> Decanoyl-[acp]. Decanoyl-[acp] + NAD+ <=> trans-Dec-2-enoyl-[acp] + NADH + H+ (R04961, EC 1.3.1.9). Catalysed by enoyl-[acyl-carrier protein] reductase I: fabI. Alternatively: Decanoyl-[acp] + NADP+ <=> trans-Dec-2-enoyl-[acp] + NADPH + H+ (R04962, EC 1.3.1.10). Catalysed by enoyl-[acyl-carrier protein] reductase I: fabI.
17) Decanoyl-[acp] + Malonyl-[acyl-carrier protein] <=> 3-Oxododecanoyl-[acp]. Decanoyl-[acp] + Malonyl-[acyl-carrier protein] <=> 3-Oxododecanoyl-[acp] + CO2 + Acyl-carrier protein (R04963, EC 2.3.1.179). Catalysed by 3-oxoacyl-[acyl-carrier-protein] synthase II: fabF.
18) 3-Oxododecanoyl-[acp] <=> (3R)-3-Hydroxydodecanoyl-[acyl-carrier protein]. (3R)-3-Hydroxydodecanoyl-[acyl-carrier protein] + NADP+ <=> 3-Oxododecanoyl-[acp] + NADPH + H+ (R04964, EC 1.1.1.100). Catalysed by 3-oxoacyl-[acyl-carrier protein] reductase: JJD26997_1425, fabG.
19) (3R)-3-Hydroxydodecanoyl-[acyl-carrier protein] <=> trans-Dodec-2-enoyl-[acp]. (3R)-3-Hydroxydodecanoyl-[acyl-carrier protein] <=> trans-Dodec-2-enoyl-[acp] + H2O (R04965, EC 4.2.1.59). Catalysed by 3-hydroxyacyl-[acyl-carrier-protein] dehydratase: fabZ.
20) trans-Dodec-2-enoyl-[acp] <=> Dodecanoyl-[acyl-carrier protein]. Dodecanoyl-[acyl-carrier protein] + NAD+ <=> trans-Dodec-2-enoyl-[acp] + NADH + H+ (R04724, EC 1.3.1.9). Catalysed by enoyl-[acyl-carrier protein] reductase I: fabI. Alternatively: Dodecanoyl-[acyl-carrier protein] + NADP+ <=> trans-Dodec-2-enoyl-[acp] + NADPH + H+ (R04725, EC 1.3.1.10). Catalysed by enoyl-[acyl-carrier protein] reductase I: fabI.
21) Dodecanoyl-[acyl-carrier protein] + Malonyl-[acyl-carrier protein] <=> 3-Oxotetradecanoyl-[acp]. Dodecanoyl-[acyl-carrier protein] + Malonyl-[acyl-carrier protein] <=> 3-Oxotetradecanoyl-[acp] + CO2 + Acyl-carrier protein (R04726, EC 2.3.1.179). Catalysed by 3-oxoacyl-[acyl-carrier-protein] synthase II: fabF.
22) 3-Oxotetradecanoyl-[acp] <=> (3R)-3-Hydroxytetradecanoyl-[acyl-carrier protein]. (3R)-3-Hydroxytetradecanoyl-[acyl-carrier protein] + NADP+ <=> 3-Oxotetradecanoyl-[acp] + NADPH + H+ (R04566, EC 1.1.1.100). Catalysed by 3-oxoacyl-[acyl-carrier protein] reductase: JJD26997_1425, fabG.
23) (3R)-3-Hydroxytetradecanoyl-[acyl-carrier protein] <=> trans-Tetradec-2-enoyl-[acp]. (3R)-3-Hydroxytetradecanoyl-[acyl-carrier protein] <=> trans-Tetradec-2-enoyl-[acp] + H2O (R04568, EC 4.2.1.59). Catalysed by 3-hydroxyacyl-[acyl-carrier-protein] dehydratase: fabZ.
24) trans-Tetradec-2-enoyl-[acp] <=> Tetradecanoyl-[acp]. Tetradecanoyl-[acp] + NAD+ <=> trans-Tetradec-2-enoyl-[acp] + NADH + H+ (R04966, EC 1.3.1.9). Catalysed by enoyl-[acyl-carrier protein] reductase I: fabI. Alternatively: Tetradecanoyl-[acp] + NADP+ <=> trans-Tetradec-2-enoyl-[acp] + NADPH + H+ (R04967, EC 1.3.1.10). Catalysed by enoyl-[acyl-carrier protein] reductase I: fabI.
25) Tetradecanoyl-[acp] + Malonyl-[acyl-carrier protein] <=> 3-Oxohexadecanoyl-[acp]. Tetradecanoyl-[acp] + Malonyl-[acyl-carrier protein] <=> 3-Oxohexadecanoyl-[acp] + CO2 + Acyl-carrier protein (R04968, EC 2.3.1.179). Catalysed by 3-oxoacyl-[acyl-carrier-protein] synthase II: fabF.
26) 3-Oxohexadecanoyl-[acp] <=> (3R)-3-Hydroxypalmitoyl-[acyl-carrier protein]. (3R)-3-Hydroxypalmitoyl-[acyl-carrier protein] + NADP+ <=> 3-Oxohexadecanoyl-[acp] + NADPH + H+ (R04543, EC 1.1.1.100). Catalysed by 3-oxoacyl-[acyl-carrier protein] reductase: JJD26997_1425, fabG.
27) (3R)-3-Hydroxypalmitoyl-[acyl-carrier protein] <=> trans-Hexadec-2-enoyl-[acp]. (3R)-3-Hydroxypalmitoyl-[acyl-carrier protein] <=> trans-Hexadec-2-enoyl-[acp] + H2O (R04544, EC 4.2.1.59). Catalysed by 3-hydroxyacyl-[acyl-carrier-protein] dehydratase: fabZ.
28) trans-Hexadec-2-enoyl-[acp] <=> Hexadecanoyl-[acp]. Hexadecanoyl-[acp] + NAD+ <=> trans-Hexadec-2-enoyl-[acp] + NADH + H+ (R04969, EC 1.3.1.9). Catalysed by enoyl-[acyl-carrier protein] reductase I: fabI. Alternatively: Hexadecanoyl-[acp] + NADP+ <=> trans-Hexadec-2-enoyl-[acp] + NADPH + H+ (R04970, EC 1.3.1.10). Catalysed by enoyl-[acyl-carrier protein] reductase I: fabI.

Reaction sequence 2
1) Pyruvate <=> (S)-2-Acetolactate. (S)-2-Acetolactate + CO2 <=> 2 Pyruvate (R00226, EC 2.2.1.6). Catalysed by acetolactate synthase I/II/III large subunit: ilvB (JJD26997_1096); acetolactate synthase I/III small subunit: ilvH (JJD26997_1095).
2) (S)-2-Acetolactate <=> 3-Hydroxy-3-methyl-2-oxobutanoic acid (R05071, EC 1.1.1.86). Catalysed by ketol-acid reductoisomerase: ilvC (JJD26997_1367).
3) 3-Hydroxy-3-methyl-2-oxobutanoic acid => (R)-2,3-Dihydroxy-3-methylbutanoate. (R)-2,3-Dihydroxy-3-methylbutanoate + NADP+ <=> 3-Hydroxy-3-methyl-2-oxobutanoic acid + NADPH + H+ (R04440, EC 1.1.1.86). Catalysed by ketol-acid reductoisomerase: ilvC.
  Alternative to steps 2-3: (S)-2-Acetolactate => (R)-2,3-Dihydroxy-3-methylbutanoate. (R)-2,3-Dihydroxy-3-methylbutanoate + NADP+ <=> (S)-2-Acetolactate + NADPH + H+ (R04439, EC 1.1.1.86). Catalysed by ketol-acid reductoisomerase: ilvC.
4) (R)-2,3-Dihydroxy-3-methylbutanoate <=> 3-Methyl-2-oxobutanoic acid. (R)-2,3-Dihydroxy-3-methylbutanoate <=> 3-Methyl-2-oxobutanoic acid + H2O (R04441, EC 4.2.1.9). Catalysed by dihydroxy-acid dehydratase: ilvD (JJD26997_0013).
5) 3-Methyl-2-oxobutanoic acid <=> L-Valine. L-Valine + 2-Oxoglutarate <=> 3-Methyl-2-oxobutanoic acid + L-Glutamate (R01214, EC 2.6.1.42). Catalysed by branched-chain amino acid aminotransferase: ilvE (JJD26997_1707).
6) New starting compound: 2-Oxobutanoate <=> (S)-2-Aceto-2-hydroxybutanoate. Pyruvate + 2-Oxobutanoate <=> (S)-2-Aceto-2-hydroxybutanoate + CO2 (R08648, EC 2.2.1.6). Catalysed by acetolactate synthase I/II/III large subunit: ilvB; acetolactate synthase I/III small subunit: ilvH.
7) (S)-2-Aceto-2-hydroxybutanoate <=> (R)-3-Hydroxy-3-methyl-2-oxopentanoate (R05069, EC 1.1.1.86). Catalysed by ketol-acid reductoisomerase: ilvC.
8) (R)-3-Hydroxy-3-methyl-2-oxopentanoate => (R)-2,3-Dihydroxy-3-methylpentanoate. (R)-2,3-Dihydroxy-3-methylpentanoate + NADP+ <=> (R)-3-Hydroxy-3-methyl-2-oxopentanoate + NADPH + H+ (R05068, EC 1.1.1.86). Catalysed by ketol-acid reductoisomerase: ilvC.
9) (R)-2,3-Dihydroxy-3-methylpentanoate <=> (S)-3-Methyl-2-oxopentanoic acid. (R)-2,3-Dihydroxy-3-methylpentanoate <=> (S)-3-Methyl-2-oxopentanoic acid + H2O (R05070, EC 4.2.1.9). Catalysed by dihydroxy-acid dehydratase: ilvD.
10) (S)-3-Methyl-2-oxopentanoic acid <=> L-Isoleucine. L-Isoleucine + 2-Oxoglutarate <=> (S)-3-Methyl-2-oxopentanoic acid + L-Glutamate (R02199, EC 2.6.1.42). Catalysed by branched-chain amino acid aminotransferase: ilvE.

Reaction sequence 3
1) 5-Phospho-alpha-D-ribose 1-diphosphate <=> 1-(5-Phospho-D-ribosyl)-ATP. 1-(5-Phospho-D-ribosyl)-ATP + Diphosphate <=> ATP + 5-Phospho-alpha-D-ribose 1-diphosphate (R01071, EC 2.4.2.17). Catalysed by ATP phosphoribosyltransferase: hisG (JJD26997_1950).
2) 1-(5-Phospho-D-ribosyl)-ATP <=> Phosphoribosyl-AMP. 1-(5-Phospho-D-ribosyl)-ATP + H2O <=> Phosphoribosyl-AMP + Diphosphate (R04035, EC 3.6.1.31). Catalysed by phosphoribosyl-AMP cyclohydrolase / phosphoribosyl-ATP pyrophosphohydrolase: hisI (JJD26997_1958).
3) Phosphoribosyl-AMP <=> 5-(5-Phospho-D-ribosylaminoformimino)-1-(5-phosphoribosyl)-imidazole-4-carboxamide. Phosphoribosyl-AMP + H2O <=> 5-(5-Phospho-D-ribosylaminoformimino)-1-(5-phosphoribosyl)-imidazole-4-carboxamide (R04037, EC 3.5.4.19). Catalysed by phosphoribosyl-AMP cyclohydrolase / phosphoribosyl-ATP pyrophosphohydrolase: hisI.
4) 5-(5-Phospho-D-ribosylaminoformimino)-1-(5-phosphoribosyl)-imidazole-4-carboxamide <=> N-(5'-Phospho-D-1'-ribulosylformimino)-5-amino-1-(5''-phospho-D-ribosyl)-4-imidazolecarboxamide (R04640, EC 5.3.1.16). Catalysed by phosphoribosylformimino-5-aminoimidazole carboxamide ribotide isomerase: JJD26997_1956.
5) N-(5'-Phospho-D-1'-ribulosylformimino)-5-amino-1-(5''-phospho-D-ribosyl)-4-imidazolecarboxamide <=> D-erythro-1-(Imidazol-4-yl)glycerol 3-phosphate. N-(5'-Phospho-D-1'-ribulosylformimino)-5-amino-1-(5''-phospho-D-ribosyl)-4-imidazolecarboxamide + L-Glutamine <=> D-erythro-1-(Imidazol-4-yl)glycerol 3-phosphate + 1-(5'-Phosphoribosyl)-5-amino-4-imidazolecarboxamide + L-Glutamate (R04558, EC 4.3.2.10). Catalysed by imidazole glycerol-phosphate synthase subunit HisF: hisF-1 (JJD26997_0401), hisF-2 (JJD26997_1957); imidazole glycerol-phosphate synthase subunit HisH: hisH-1 (JJD26997_0399), hisH (JJD26997_1955).
6) D-erythro-1-(Imidazol-4-yl)glycerol 3-phosphate <=> 3-(Imidazol-4-yl)-2-oxopropyl phosphate. D-erythro-1-(Imidazol-4-yl)glycerol 3-phosphate <=> 3-(Imidazol-4-yl)-2-oxopropyl phosphate + H2O (R03457, EC 4.2.1.19). Catalysed by imidazoleglycerol-phosphate dehydratase / histidinol-phosphatase: hisB (JJD26997_1952).
7) 3-(Imidazol-4-yl)-2-oxopropyl phosphate <=> L-Histidinol phosphate. L-Histidinol phosphate + 2-Oxoglutarate <=> 3-(Imidazol-4-yl)-2-oxopropyl phosphate + L-Glutamate (R03243, EC 2.6.1.9). Catalysed by histidinol-phosphate aminotransferase: hisC (JJD26997_1646).
8) L-Histidinol phosphate <=> L-Histidinol. L-Histidinol phosphate + H2O <=> L-Histidinol + Orthophosphate (R03013, EC 3.1.3.15). Catalysed by imidazoleglycerol-phosphate dehydratase / histidinol-phosphatase: hisB.
9) L-Histidinol <=> L-Histidinal. L-Histidinol + NAD+ <=> L-Histidinal + NADH + H+ (R03012, EC 1.1.1.23). Catalysed by histidinol dehydrogenase: hisD (JJD26997_1951).
10) L-Histidinal <=> L-Histidine. L-Histidinal + H2O + NAD+ <=> L-Histidine + NADH + H+ (R01163, EC 1.1.1.23). Catalysed by histidinol dehydrogenase: hisD.

Reaction sequence 4
1) L-Aspartate <=> 4-Phospho-L-aspartate. ATP + L-Aspartate <=> ADP + 4-Phospho-L-aspartate (R00480, EC 2.7.2.4). Catalysed by aspartate kinase: JJD26997_1087.
2) 4-Phospho-L-aspartate <=> L-Aspartate 4-semialdehyde. L-Aspartate 4-semialdehyde + Orthophosphate + NADP+ <=> 4-Phospho-L-aspartate + NADPH + H+ (R02291, EC 1.2.1.11). Catalysed by aspartate-semialdehyde dehydrogenase: asd (JJD26997_0765).
3) L-Aspartate 4-semialdehyde <=> (2S,4S)-4-Hydroxy-2,3,4,5-tetrahydrodipicolinate. L-Aspartate 4-semialdehyde + Pyruvate <=> (2S,4S)-4-Hydroxy-2,3,4,5-tetrahydrodipicolinate + H2O (R10147, EC 4.3.3.7). Catalysed by 4-hydroxy-tetrahydrodipicolinate synthase: dapA (JJD26997_1204).
4) (2S,4S)-4-Hydroxy-2,3,4,5-tetrahydrodipicolinate <=> 2,3,4,5-Tetrahydrodipicolinate. 2,3,4,5-Tetrahydrodipicolinate + NAD+ + H2O <=> (2S,4S)-4-Hydroxy-2,3,4,5-tetrahydrodipicolinate + NADH + H+ (R04198, EC 1.17.1.8). Catalysed by 4-hydroxy-tetrahydrodipicolinate reductase: dapB (JJD26997_0207). Alternatively: 2,3,4,5-Tetrahydrodipicolinate + NADP+ + H2O <=> (2S,4S)-4-Hydroxy-2,3,4,5-tetrahydrodipicolinate + NADPH + H+ (R04199, EC 1.17.1.8). Catalysed by 4-hydroxy-tetrahydrodipicolinate reductase: dapB.
5) 2,3,4,5-Tetrahydrodipicolinate <=> N-Succinyl-2-L-amino-6-oxoheptanedioate. Succinyl-CoA + 2,3,4,5-Tetrahydrodipicolinate + H2O <=> CoA + N-Succinyl-2-L-amino-6-oxoheptanedioate (R04365, EC 2.3.1.117). Catalysed by 2,3,4,5-tetrahydropyridine-2,6-dicarboxylate N-succinyltransferase: JJD26997_1959.
6) N-Succinyl-2-L-amino-6-oxoheptanedioate <=> N-Succinyl-LL-2,6-diaminoheptanedioate. N-Succinyl-LL-2,6-diaminoheptanedioate + 2-Oxoglutarate <=> N-Succinyl-2-L-amino-6-oxoheptanedioate + L-Glutamate (R04475, EC 2.6.1.17). Catalysed by acetylornithine/N-succinyldiaminopimelate aminotransferase: argD (JJD26997_0225).
7) N-Succinyl-LL-2,6-diaminoheptanedioate <=> LL-2,6-Diaminoheptanedioate. N-Succinyl-LL-2,6-diaminoheptanedioate + H2O <=> Succinate + LL-2,6-Diaminoheptanedioate (R02734, EC 3.5.1.18). Catalysed by succinyl-diaminopimelate desuccinylase: dapE (JJD26997_0688).
8) LL-2,6-Diaminoheptanedioate <=> meso-2,6-Diaminoheptanedioate (R02735, EC 5.1.1.7). Catalysed by diaminopimelate epimerase: dapF (JJD26997_1883).
9) meso-2,6-Diaminoheptanedioate <=> L-Lysine. meso-2,6-Diaminoheptanedioate <=> L-Lysine + CO2 (R00451, EC 4.1.1.20). Catalysed by diaminopimelate decarboxylase: lysA (JJD26997_1651).

Reaction sequence 5
1) L-Glutamate <=> L-Glutamyl-tRNA(Glu). tRNA(Glu) + L-Glutamate + ATP <=> L-Glutamyl-tRNA(Glu) + Diphosphate + AMP (R05578, EC 6.1.1.17). Catalysed by glutamyl-tRNA synthetase: gltX-2 (JJD26997_0434), gltX-1 (JJD26997_0994).
2) L-Glutamyl-tRNA(Glu) <=> (S)-4-Amino-5-oxopentanoate. L-Glutamyl-tRNA(Glu) + NADPH + H+ <=> (S)-4-Amino-5-oxopentanoate + tRNA(Glu) + NADP+ (R04109, EC 1.2.1.70). Catalysed by glutamyl-tRNA reductase: hemA (JJD26997_1388).
3) (S)-4-Amino-5-oxopentanoate <=> 5-Aminolevulinate. 5-Aminolevulinate <=> (S)-4-Amino-5-oxopentanoate (R02272, EC 5.4.3.8). Catalysed by glutamate-1-semialdehyde 2,1-aminomutase: hemL (JJD26997_1002).
4) 5-Aminolevulinate <=> Porphobilinogen. 2 5-Aminolevulinate <=> Porphobilinogen + 2 H2O (R00036, EC 4.2.1.24). Catalysed by porphobilinogen synthase: hemB (JJD26997_0794).
5) Porphobilinogen <=> Hydroxymethylbilane. 4 Porphobilinogen + H2O <=> Hydroxymethylbilane + 4 Ammonia (R00084, EC 2.5.1.61). Catalysed by hydroxymethylbilane synthase: hemC (JJD26997_1385).
6) Hydroxymethylbilane <=> Uroporphyrinogen III. Hydroxymethylbilane <=> Uroporphyrinogen III + H2O (R03165, EC 4.2.1.75). Catalysed by uroporphyrinogen-III synthase: hemD (JJD26997_0644).
7) Uroporphyrinogen III <=> Coproporphyrinogen III. Uroporphyrinogen III <=> Coproporphyrinogen III + 4 CO2 (R03197, EC 4.1.1.37). Catalysed by uroporphyrinogen decarboxylase: hemE (JJD26997_0483).
8) Coproporphyrinogen III <=> Protoporphyrinogen IX. Coproporphyrinogen III + 2 S-Adenosyl-L-methionine <=> Protoporphyrinogen IX + 2 CO2 + 2 L-Methionine + 2 5'-Deoxyadenosine (R06895, EC 1.3.98.3). Catalysed by oxygen-independent coproporphyrinogen III oxidase: hemN (JJD26997_0797).
9) Protoporphyrinogen IX <=> Protoporphyrin. Protoporphyrinogen IX + 3 Acceptor <=> Protoporphyrin + 3 Reduced acceptor (R12605, EC 1.3.99.-). Catalysed by protoporphyrinogen IX oxidase: JJD26997_1594.
10) Protoporphyrin <=> Heme. Protoporphyrin + Fe2+ <=> Heme + 2 H+ (R00310, EC 4.98.1.1). Catalysed by protoporphyrin/coproporphyrin ferrochelatase: hemH (JJD26997_1433).

Reaction sequence 6
1) Malonyl-[acyl-carrier protein] <=> Malonyl-[acp] methyl ester. S-Adenosyl-L-methionine + Malonyl-[acyl-carrier protein] <=> S-Adenosyl-L-homocysteine + Malonyl-[acp] methyl ester (R09543, EC 2.1.1.197). Catalysed by malonyl-CoA O-methyltransferase: JJD26997_1661.
2) Malonyl-[acp] methyl ester <=> 3-Ketoglutaryl-[acp] methyl ester. Malonyl-[acp] methyl ester + Malonyl-[acyl-carrier protein] <=> 3-Ketoglutaryl-[acp] methyl ester + CO2 + Acyl-carrier protein (R10115, EC 2.3.1.179). Catalysed by 3-oxoacyl-[acyl-carrier-protein] synthase II: fabF.
3) 3-Ketoglutaryl-[acp] methyl ester <=> 3-Hydroxyglutaryl-[acp] methyl ester. 3-Ketoglutaryl-[acp] methyl ester + NADPH + H+ <=> 3-Hydroxyglutaryl-[acp] methyl ester + NADP+ (R10116, EC 1.1.1.100). Catalysed by 3-oxoacyl-[acyl-carrier protein] reductase: JJD26997_1425, fabG.
4) 3-Hydroxyglutaryl-[acp] methyl ester <=> Enoylglutaryl-[acp] methyl ester. 3-Hydroxyglutaryl-[acp] methyl ester <=> Enoylglutaryl-[acp] methyl ester + H2O (R10117, EC 4.2.1.59). Catalysed by 3-hydroxyacyl-[acyl-carrier-protein] dehydratase: fabZ.
5) Enoylglutaryl-[acp] methyl ester <=> Glutaryl-[acp] methyl ester. Enoylglutaryl-[acp] methyl ester + NADPH + H+ <=> Glutaryl-[acp] methyl ester + NADP+ (R10118, EC 1.3.1.10). Catalysed by enoyl-[acyl-carrier protein] reductase I: fabI.
6) Glutaryl-[acp] methyl ester <=> 3-Ketopimeloyl-[acp] methyl ester. Glutaryl-[acp] methyl ester + Malonyl-[acyl-carrier protein] <=> 3-Ketopimeloyl-[acp] methyl ester + CO2 + Acyl-carrier protein (R10119, EC 2.3.1.179). Catalysed by 3-oxoacyl-[acyl-carrier-protein] synthase II: fabF.
7) 3-Ketopimeloyl-[acp] methyl ester <=> 3-Hydroxypimeloyl-[acp] methyl ester. 3-Ketopimeloyl-[acp] methyl ester + NADPH + H+ <=> 3-Hydroxypimeloyl-[acp] methyl ester + NADP+ (R10120, EC 1.1.1.100). Catalysed by 3-oxoacyl-[acyl-carrier protein] reductase: JJD26997_1425, fabG.
8) 3-Hydroxypimeloyl-[acp] methyl ester <=> Enoylpimeloyl-[acp] methyl ester. 3-Hydroxypimeloyl-[acp] methyl ester <=> Enoylpimeloyl-[acp] methyl ester + H2O (R10121, EC 4.2.1.59). Catalysed by 3-hydroxyacyl-[acyl-carrier-protein] dehydratase: fabZ.
9) Enoylpimeloyl-[acp] methyl ester <=> Pimeloyl-[acyl-carrier protein] methyl ester. Enoylpimeloyl-[acp] methyl ester + NADPH + H+ <=> Pimeloyl-[acyl-carrier protein] methyl ester + NADP+ (R10122, EC 1.3.1.10). Catalysed by enoyl-[acyl-carrier protein] reductase I: fabI.
10) Pimeloyl-[acyl-carrier protein] methyl ester <=> Pimeloyl-[acyl-carrier protein]. Pimeloyl-[acyl-carrier protein] methyl ester + H2O <=> Pimeloyl-[acyl-carrier protein] + Methanol (R09725, EC 3.1.1.85). Catalysed by pimeloyl-[acyl-carrier protein] methyl ester esterase: JJD26997_1660.

Reaction sequence 7
1) ADP <=> dADP. dADP + Thioredoxin disulfide + H2O <=> Thioredoxin + ADP (R02017, EC 1.17.4.1). Catalysed by ribonucleoside-diphosphate reductase alpha chain: nrdA (JJD26997_0026); ribonucleoside-diphosphate reductase beta chain: nrdB (JJD26997_0229).
2) dADP <=> dATP. ATP + dADP <=> ADP + dATP (R01137, EC 2.7.4.6). Catalysed by nucleoside-diphosphate kinase: ndk (JJD26997_1626).
3) New starting compound: GDP <=> dGDP. dGDP + Thioredoxin disulfide + H2O <=> GDP + Thioredoxin (R02019, EC 1.17.4.1). Catalysed by ribonucleoside-diphosphate reductase alpha chain: nrdA; ribonucleoside-diphosphate reductase beta chain: nrdB.
4) dGDP <=> dGTP. ATP + dGDP <=> ADP + dGTP (R01857, EC 2.7.4.6). Catalysed by nucleoside-diphosphate kinase: ndk.
5) New starting compound: CDP <=> dCDP. dCDP + Thioredoxin disulfide + H2O <=> Thioredoxin + CDP (R02024, EC 1.17.4.1). Catalysed by ribonucleoside-diphosphate reductase alpha chain: nrdA; ribonucleoside-diphosphate reductase beta chain: nrdB.
6) dCDP <=> dCTP. ATP + dCDP <=> ADP + dCTP (R02326, EC 2.7.4.6). Catalysed by nucleoside-diphosphate kinase: ndk.
7) New starting compound: UDP <=> dUDP. dUDP + Thioredoxin disulfide + H2O <=> Thioredoxin + UDP (R02018, EC 1.17.4.1). Catalysed by ribonucleoside-diphosphate reductase alpha chain: nrdA; ribonucleoside-diphosphate reductase beta chain: nrdB.
8) dUDP <=> dUTP. ATP + dUDP <=> ADP + dUTP (R02331, EC 2.7.4.6). Catalysed by nucleoside-diphosphate kinase: ndk.

Reaction sequence 8
1) Oxaloacetate <=> Phosphoenolpyruvate. ATP + Oxaloacetate <=> ADP + Phosphoenolpyruvate + CO2 (R00341, EC 4.1.1.49). Catalysed by phosphoenolpyruvate carboxykinase (ATP): pckA (JJD26997_0882).
2) Phosphoenolpyruvate <=> 2-Phospho-D-glycerate. 2-Phospho-D-glycerate <=> Phosphoenolpyruvate + H2O (R00658, EC 4.2.1.11). Catalysed by enolase 1/2/3: eno (JJD26997_2046).
3) 2-Phospho-D-glycerate <=> 3-Phospho-D-glycerate (R01518, EC 5.4.2.12). Catalysed by 2,3-bisphosphoglycerate-independent phosphoglycerate mutase: pgm (JJD26997_1510).
4) 3-Phospho-D-glycerate <=> 3-Phospho-D-glyceroyl phosphate. ATP + 3-Phospho-D-glycerate <=> ADP + 3-Phospho-D-glyceroyl phosphate (R01512, EC 2.7.2.3). Catalysed by phosphoglycerate kinase: pgk (JJD26997_1736).
5) 3-Phospho-D-glyceroyl phosphate <=> D-Glyceraldehyde 3-phosphate. D-Glyceraldehyde 3-phosphate + Orthophosphate + NAD+ <=> 3-Phospho-D-glyceroyl phosphate + NADH + H+ (R01061, EC 1.2.1.12). Catalysed by glyceraldehyde 3-phosphate dehydrogenase (phosphorylating): gapA (JJD26997_1737).
6) D-Glyceraldehyde 3-phosphate <=> Glycerone phosphate (R01015, EC 5.3.1.1). Catalysed by triosephosphate isomerase (TIM): tpiA (JJD26997_1735).
7) Glycerone phosphate + D-Glyceraldehyde 3-phosphate <=> D-Fructose 1,6-bisphosphate. D-Fructose 1,6-bisphosphate <=> Glycerone phosphate + D-Glyceraldehyde 3-phosphate (R01068, EC 4.1.2.13). Catalysed by fructose-bisphosphate aldolase, class II: fbaA (JJD26997_1072).
8) D-Fructose 1,6-bisphosphate <=> D-Fructose 6-phosphate. D-Fructose 1,6-bisphosphate + H2O <=> D-Fructose 6-phosphate + Orthophosphate (R00762, EC 3.1.3.11). Catalysed by fructose-1,6-bisphosphatase I: fbp (JJD26997_0990).

Reaction sequence 9
1) GTP <=> Formamidopyrimidine nucleoside triphosphate. GTP + H2O <=> Formamidopyrimidine nucleoside triphosphate (R00428, EC 3.5.4.16). Catalysed by GTP cyclohydrolase IA: folE (JJD26997_0204); GTP cyclohydrolase I: JJD26997_1301.
2) Formamidopyrimidine nucleoside triphosphate <=> 2,5-Diaminopyrimidine nucleoside triphosphate. Formamidopyrimidine nucleoside triphosphate + H2O <=> 2,5-Diaminopyrimidine nucleoside triphosphate + Formate (R05046, EC 3.5.4.16). Catalysed by GTP cyclohydrolase IA: folE; GTP cyclohydrolase I: JJD26997_1301.
3) 2,5-Diaminopyrimidine nucleoside triphosphate <=> 2,5-Diamino-6-(5'-triphosphoryl-3',4'-trihydroxy-2'-oxopentyl)-amino-4-oxopyrimidine (R05048, EC 3.5.4.16). Catalysed by GTP cyclohydrolase IA: folE; GTP cyclohydrolase I: JJD26997_1301.
4) 2,5-Diamino-6-(5'-triphosphoryl-3',4'-trihydroxy-2'-oxopentyl)-amino-4-oxopyrimidine <=> 7,8-Dihydroneopterin 3'-triphosphate. 7,8-Dihydroneopterin 3'-triphosphate + H2O <=> 2,5-Diamino-6-(5'-triphosphoryl-3',4'-trihydroxy-2'-oxopentyl)-amino-4-oxopyrimidine (R04639, EC 3.5.4.16). Catalysed by GTP cyclohydrolase IA: folE; GTP cyclohydrolase I: JJD26997_1301.
5) 7,8-Dihydroneopterin 3'-triphosphate <=> 6-Carboxy-5,6,7,8-tetrahydropterin. 7,8-Dihydroneopterin 3'-triphosphate + H2O <=> 6-Carboxy-5,6,7,8-tetrahydropterin + Acetaldehyde + Triphosphate (R09959, EC 4.1.2.50). Catalysed by 6-pyruvoyltetrahydropterin/6-carboxytetrahydropterin synthase: JJD26997_0174.
6) 6-Carboxy-5,6,7,8-tetrahydropterin <=> 7-Carboxy-7-carbaguanine. 6-Carboxy-5,6,7,8-tetrahydropterin <=> 7-Carboxy-7-carbaguanine + Ammonia (R10002, EC 4.3.99.3). Catalysed by 7-carboxy-7-deazaguanine synthase: JJD26997_0175.
7) 7-Carboxy-7-carbaguanine <=> 7-Cyano-7-carbaguanine. 2 ATP + Ammonia + 7-Carboxy-7-carbaguanine <=> 2 AMP + 2 Diphosphate + 7-Cyano-7-carbaguanine (R09978, EC 6.3.4.20). Catalysed by 7-cyano-7-deazaguanine synthase: JJD26997_0016.
8) 7-Cyano-7-carbaguanine <=> 7-Aminomethyl-7-carbaguanine. 7-Aminomethyl-7-carbaguanine + 2 NADP+ <=> 7-Cyano-7-carbaguanine + 2 NADPH + 2 H+ (R07605, EC 1.7.1.13). Catalysed by 7-cyano-7-deazaguanine reductase: queF (JJD26997_2097).

Reaction sequence 10
1) Phosphoenolpyruvate + D-Erythrose 4-phosphate <=> 2-Dehydro-3-deoxy-D-arabino-heptonate 7-phosphate. Phosphoenolpyruvate + D-Erythrose 4-phosphate + H2O <=> 2-Dehydro-3-deoxy-D-arabino-heptonate 7-phosphate + Orthophosphate (R01826, EC 2.5.1.54). Catalysed by 3-deoxy-7-phosphoheptulonate synthase: JJD26997_1290.
2) 2-Dehydro-3-deoxy-D-arabino-heptonate 7-phosphate <=> 3-Dehydroquinate. 2-Dehydro-3-deoxy-D-arabino-heptonate 7-phosphate <=> 3-Dehydroquinate + Orthophosphate (R03083, EC 4.2.3.4). Catalysed by 3-dehydroquinate synthase: aroB (JJD26997_0781).
3) 3-Dehydroquinate <=> 3-Dehydroshikimate. 3-Dehydroquinate <=> 3-Dehydroshikimate + H2O (R03084, EC 4.2.1.10). Catalysed by 3-dehydroquinate dehydratase II: aroQ (JJD26997_0076).
4) 3-Dehydroshikimate <=> Shikimate. Shikimate + NADP+ <=> 3-Dehydroshikimate + NADPH + H+ (R02413, EC 1.1.1.25). Catalysed by shikimate dehydrogenase: aroE (JJD26997_1552).
5) Shikimate <=> Shikimate 3-phosphate. ATP + Shikimate <=> ADP + Shikimate 3-phosphate (R02412, EC 2.7.1.71). Catalysed by shikimate kinase: aroK (JJD26997_1571).
6) Shikimate 3-phosphate <=> 5-O-(1-Carboxyvinyl)-3-phosphoshikimate. Phosphoenolpyruvate + Shikimate 3-phosphate <=> Orthophosphate + 5-O-(1-Carboxyvinyl)-3-phosphoshikimate (R03460, EC 2.5.1.19). Catalysed by 3-phosphoshikimate 1-carboxyvinyltransferase: aroA (JJD26997_0918).
7) 5-O-(1-Carboxyvinyl)-3-phosphoshikimate <=> Chorismate. 5-O-(1-Carboxyvinyl)-3-phosphoshikimate <=> Chorismate + Orthophosphate (R01714, EC 4.2.3.5). Catalysed by chorismate synthase: aroC (JJD26997_1994).

Reaction sequence 11
1) Oxaloacetate + Acetyl-CoA <=> Citrate. Citrate + CoA <=> Acetyl-CoA + H2O + Oxaloacetate (R00351, EC 2.3.3.1). Catalysed by citrate synthase: gltA (JJD26997_2055).
2) Citrate <=> Isocitrate. Citrate <=> cis-Aconitate + H2O (R01325, EC 4.2.1.3). Catalysed by aconitate hydratase 2 / 2-methylisocitrate dehydratase: acnB (JJD26997_0985), acnB (JJD26997_1179). Then: Isocitrate <=> cis-Aconitate + H2O (R01900, EC 4.2.1.3). Catalysed by aconitate hydratase 2 / 2-methylisocitrate dehydratase: acnB. Alternatively: Citrate <=> Isocitrate (R01324, EC 4.2.1.3). Catalysed by aconitate hydratase 2 / 2-methylisocitrate dehydratase: acnB.
3) Isocitrate <=> 2-Oxoglutarate. Isocitrate + NADP+ <=> Oxalosuccinate + NADPH + H+ (R01899, EC 1.1.1.42). Catalysed by isocitrate dehydrogenase: icd (JJD26997_1399). Then: Oxalosuccinate <=> 2-Oxoglutarate + CO2 (R00268, EC 1.1.1.42). Catalysed by isocitrate dehydrogenase: icd. Alternatively: Isocitrate + NADP+ <=> 2-Oxoglutarate + CO2 + NADPH + H+ (R00267, EC 1.1.1.42). Catalysed by isocitrate dehydrogenase: icd.

Reaction sequence 12
1) D-Fructose 6-phosphate <=> D-Glucosamine 6-phosphate. L-Glutamine + D-Fructose 6-phosphate <=> L-Glutamate + D-Glucosamine 6-phosphate (R00768, EC 2.6.1.16). Catalysed by glutamine---fructose-6-phosphate transaminase (isomerizing): glmS (JJD26997_0284).

Name of this pathway: Metabolic pathways - Campylobacter jejuni subsp. doylei 269.97
KEGG pathway cjd01100
Class: Pathway map
